One subsystem of Path2Models BMID000000140847, a genome-scale metabolic model of Chlamydophila felis (strain Fe/C-56): 12 reactions and 17 genes.
The model assigns no subsystems; reactions are grouped by the KEGG pathway of their KEGG reaction, so a group may be only a fragment of its pathway. Arrows are two-way because the pipeline did not curate directions.

reaction | equation | compartment | EC | gene rule | PMID
D-fructose-1,6-bisphosphate D-glyceraldehyde-3-phosphate-lyase (glycerone-phosphate-forming) | D-fructofuranose 1,6-bisphosphate(4-) <=> D-glyceraldehyde 3-phosphate + glycerone phosphate | intracellular | 4.1.2.13 | CF0509 or MetaCyc_GJCG_533_MONOMER | -
2-Phospho-D-glycerate 2,3-phosphomutase | 3-phospho-D-glycerate <=> 2-phospho-D-glycerate | intracellular | 5.4.2.1, 5.4.2.4 | CF0110 or MetaCyc_GJCG_113_MONOMER | -
2-phospho-D-glycerate hydro-lyase (phosphoenolpyruvate-forming) | H2O + phosphoenolpyruvate <=> 2-phospho-D-glycerate | intracellular | 4.2.1.11 | CF0051 or MetaCyc_GJCG_53_MONOMER | -
ATP:D-fructose-6-phosphate 1-phosphotransferase | H(+) + D-fructofuranose 1,6-bisphosphate(4-) + ADP <=> ATP + beta-D-fructofuranose 6-phosphate(2-) | intracellular | 2.7.1.11 | CF0395 | -
D-Fructose-1,6-bisphosphate 1-phosphohydrolase | H2O + D-fructofuranose 1,6-bisphosphate(4-) <=> beta-D-fructofuranose 6-phosphate(2-) + phosphate | intracellular | 3.1.3.11 | CF0395 | -
(S)-malate:NAD+ oxidoreductase | H(+) + NADH(2-) + oxaloacetate <=> NAD(+) + (S)-malate | intracellular | 1.1.1.299, 1.1.1.37, 1.1.1.38 | CF0282 or MetaCyc_GJCG_294_MONOMER | -
phosphate:oxaloacetate carboxy-lyase (adding phosphate;phosphoenolpyruvate-forming) | H(+) + oxaloacetate + phosphate <=> CO(2) + H2O + phosphoenolpyruvate | intracellular | 4.1.1.31 | CF0098 | -
pyruvate:ferredoxin 2-oxidoreductase (CoA-acetylating) | H(+) + CO(2) + reduced ferredoxin + acetyl-CoA(4-) <=> CoA + oxidized ferredoxin + pyruvate | intracellular | 1.2.7.-, 1.2.7.1 | CF0081 or CF0529 or CF0530 or CF0531 | -
ATP:pyruvate,water phosphotransferase | H2O + pyruvate + ATP <=> 2 H(+) + AMP + phosphoenolpyruvate + phosphate | intracellular | 2.7.9.2 | CF0336 | -
5,10-Methylenetetrahydrofolate:glycine hydroxymethyltransferase | (6R)-5,10-methylenetetrahydrofolate + H2O + glycine <=> L-serine + (6S)-5,6,7,8-tetrahydrofolate | intracellular | 2.1.2.1 | CF0782 or MetaCyc_GJCG_809_MONOMER | -
5,10-methylenetetrahydromethanopterin:glycine hydroxymethyltransferase | H2O + glycine + 5,10-methylenetetrahydromethanopterin(3-) <=> L-serine + 5,6,7,8-tetrahydromethanopterin(3-) | intracellular | 2.1.2.-, 2.1.2.1 | CF0782 | -
L-Serine:glyoxylate aminotransferase | L-serine + glyoxylate <=> glycine + 3-hydroxypyruvate | intracellular | 2.6.1.45 | CF0782 | -

Subsystem: Methane metabolism